Exchange/demand reaction in Homo sapiens
Subsystem of reconC (gabrielatof/MCF7-Fn-MetabolicModel), a genome-scale metabolic model of Homo sapiens. It holds 80 reactions.

1. dATP demand
   dATP(4-) [mitochondrion] -> DATP [extracellular space]

2. dCTP demand
   dCTP [mitochondrion] -> DCTP [extracellular space]

3. DM dctp(n)
   dCTP [nucleus] -> DCTP [extracellular space]

4. DM dgtp(m)
   dGTP [mitochondrion] -> DGTP [extracellular space]

5. DM dgtp(n)
   dGTP [nucleus] -> DGTP [extracellular space]

6. dTTP demand
   dTTP(4-) [mitochondrion] -> DTTP [extracellular space]

7. DM dttp(n)
   dTTP(4-) [nucleus] -> DTTP [extracellular space]

8. demand reaction for taurine
   taurine [cytoplasm] -> Taurine [extracellular space]

9. demand reaction for pe_hs[r]
   phosphatidylethanolamine [endoplasmic reticulum] -> Phosphatidylethanolamine (homo sapiens) [extracellular space]
   Evidence: PMID 17173541
   Note: added during gap-filling, no evidence for such a reaction. only assumed.

10. EX_pe_hs[e]
   phosphatidylethanolamine <-> Phosphatidylethanolamine (homo sapiens)  (extracellular space)

11. Demand for L-cystine
   L-cystine [cytoplasm] -> Lcystin [extracellular space]

12. EX_2mcit[e]
   2-methylcitrate(3-) <-> 2-Methylcitrate  (extracellular space)

13. EX_3aib[e]
   (S)-3-aminoisobutyric acid <-> L-3-Amino-isobutanoate  (extracellular space)

14. EX_ac[e]
   acetate <-> Acetate  (extracellular space)

15. EX_acac[e]
   acetoacetate <-> Acetoacetate  (extracellular space)

16. EX_acetone[e]
   Acetone (acetone_e) <-> Acetone (acetone[e])  (extracellular space)

17. EX_ach[e]
   acetylcholine <-> Acetylcholine  (extracellular space)

18. EX_akg[e]
   2-oxoglutarate(2-) <-> 2-Oxoglutarate  (extracellular space)

19. EX_ala_L[e]
   L-alanine <-> L-Alanine  (extracellular space)

20. EX_arg_L[e]
   L-argininium(1+) <-> L-Arginine  (extracellular space)

21. EX_asn_L[e]
   L-asparagine <-> L-Asparagine  (extracellular space)

22. EX_atp[e]
   ATP(4-) <-> ATP  (extracellular space)

23. EX_ca2[e]
   calcium(2+) <-> Calcium  (extracellular space)

24. EX_chol[e]
   choline <-> Choline  (extracellular space)

25. EX_chsterol[e]
   cholesterol <-> Chsterol c  (extracellular space)

26. EX_cl[e]
   chloride <-> Chloride  (extracellular space)

27. EX_co2[e]
   CO2 (co2_e) <-> CO2 (co2[e])  (extracellular space)

28. EX_cys_L[e]
   L-cysteine <-> L-Cysteine  (extracellular space)

29. EX_fol[e]
   folic acid <-> Folate  (extracellular space)

30. EX_gal[e]
   D-galactose <-> D-Galactose  (extracellular space)

31. EX_gln_L[e]
   L-glutamine <-> L-Glutamine  (extracellular space)

32. EX_glu_L[e]
   L-glutamate(1-) <-> L-Glutamate  (extracellular space)

33. EX_gly[e]
   glycine <-> Glycine  (extracellular space)

34. EX_glyb[e]
   glycine betaine <-> Glycine betaine  (extracellular space)

35. EX_h[e]
   H+ (h_e) <-> H+ (h[e])  (extracellular space)

36. EX_h2o[e]
   H2O (h2o_e) <-> H2O (h2o[e])  (extracellular space)

37. EX_h2o2[e]
   hydrogen peroxide <-> Hydrogen peroxide  (extracellular space)

38. EX_hco3[e]
   hydrogencarbonate <-> Bicarbonate  (extracellular space)

39. EX_his_L[e]
   L-histidine <-> L-Histidine  (extracellular space)

40. EX_ile_L[e]
   L-isoleucine <-> L-Isoleucine  (extracellular space)

41. EX_inost[e]
   myo-inositol <-> Myo-Inositol  (extracellular space)

42. EX_lac_D[e]
   (R)-lactate <-> D-Lactate  (extracellular space)

43. EX_lac_L[e]
   (S)-lactate <-> L-Lactate  (extracellular space)

44. EX_leu_L[e]
   L-leucine <-> L-Leucine  (extracellular space)

45. EX_lys_L[e]
   L-lysinium(1+) <-> L-Lysine  (extracellular space)

46. EX_met_L[e]
   L-methionine <-> L-Methionine  (extracellular space)

47. EX_na1[e]
   sodium(1+) <-> Sodium  (extracellular space)

48. EX_ncam[e]
   nicotinamide <-> Nicotinamide  (extracellular space)

49. EX_nh4[e]
   ammonium <-> Ammonium  (extracellular space)

50. EX_o2[e]
   dioxygen <-> O2  (extracellular space)

51. EX_oxa[e]
   oxalate(2-) <-> Oxalate  (extracellular space)

52. EX_pglyc_hs[e]
   phosphatidylglycerol(1-) <-> Phosphatidylglycerol (homo sapiens)  (extracellular space)

53. EX_phe_L[e]
   L-phenylalanine <-> L-Phenylalanine  (extracellular space)

54. EX_pi[e]
   phosphate <-> Phosphate  (extracellular space)

55. EX_pro_L[e]
   L-proline <-> L-Proline  (extracellular space)

56. EX_pydx[e]
   pyridoxal <-> Pyridoxal  (extracellular space)

57. EX_pydxn[e]
   pyridoxine <-> Pyridoxine  (extracellular space)

58. EX_pyr[e]
   pyruvate <-> Pyruvate  (extracellular space)

59. EX_ribflv[e]
   riboflavin <-> Riboflavin  (extracellular space)

60. EX_Rtotal[e]
   fatty acid anion <-> Rtotal c  (extracellular space)

61. EX_ser_L[e]
   L-serine <-> L-Serine  (extracellular space)

62. EX_so4[e]
   sulfate <-> Sulfate  (extracellular space)

63. EX_spc_hs[e]
   sphingosylphosphocholine acid <-> Sphingosylphosphorylcholine (homo sapiens)  (extracellular space)

64. EX_succ[e]
   succinate(2-) <-> Succinate  (extracellular space)

65. EX_thm[e]
   thiamine(1+) <-> Thiamin  (extracellular space)

66. EX_thmmp[e]
   thiamine(1+) monophosphate(2-) <-> Thiamin monophosphate  (extracellular space)

67. EX_thr_L[e]
   L-threonine <-> L-Threonine  (extracellular space)

68. EX_trp_L[e]
   L-tryptophan <-> L-Tryptophan  (extracellular space)

69. EX_tyr_L[e]
   L-tyrosine <-> L-Tyrosine  (extracellular space)

70. EX_urea[e]
   Urea (urea_e) <-> Urea (urea[e])  (extracellular space)

71. EX_utp[e]
   UTP(4-) <-> UTP  (extracellular space)

72. EX_val_L[e]
   L-valine <-> L-Valine  (extracellular space)

73. EX_vitd3[e]
   calciol <-> Calciol; (+)-Vitamin D3  (extracellular space)

74. EX_xylt[e]
   xylitol <-> Xylitol  (extracellular space)

75. EX_orot[e]
   orotate <-> Orotate  (extracellular space)

76. EX_sfcys[e]
   S-sulfo-L-cysteine <-> S-Sulfo-L-cysteine  (extracellular space)

77. EX_3mob[e]
   3-methyl-2-oxobutanoate <-> 3-Methyl-2-oxobutanoate  (extracellular space)

78. EX_4mop[e]
   4-methyl-2-oxopentanoate <-> 4-Methyl-2-oxopentanoate  (extracellular space)

79. EX_aicar[e]
   5-amino-1-(5-phospho-D-ribosyl)imidazole-4-carboxamide(2-) <-> 5-Amino-1-(5-Phospho-D-ribosyl)imidazole-4-carboxamide  (extracellular space)

80. EX_cbasp[e]
   N-carbamoyl-L-aspartate(2-) <-> N-Carbamoyl-L-aspartate  (extracellular space)